Murein Biosynthesis in an organism or community that the file does not name
Subsystem of SRR9274800.asm1 (Gibbons-Lab/2021_microbiome_course_data), a genome-scale metabolic model of an organism or community that the file does not name. It holds 3 reactions and 4 genes.
The model file names no subsystems; reactions are grouped by the subsystem or pathway that their identifiers have in BiGG, VMH, KEGG or MetaCyc, so a group may be only a fragment of its pathway.

1. Murein polymerizing transglycosylase
   2 Undecaprenyl-diphospho-N-acetylmuramoyl-(N-acetylglucosamine)-L-ala-D-glu-meso-2,6-diaminopimeloyl-D-ala-D-ala [cytosol] → 2 H+ [cytosol] + Two linked disacharide pentapeptide murein units (uncrosslinked, middle of chain) [periplasm] + 2 Undecaprenyl diphosphate [cytosol]
   Genes: k141_13_27 or k141_13_32 or k141_19_14 or (k141_13_32 and k141_19_14)

2. Murein crosslinking transpeptidase 1A:(A2pm->D-ala) (periplasm)
   Two linked disacharide pentapeptide murein units (uncrosslinked, middle of chain) → D-Alanine + Two disacharide linked murein units, pentapeptide crosslinked tetrapeptide (A2pm->D-ala) (middle of chain)  (periplasm)
   Genes: k141_13_27 or k141_19_14 or k141_58_71 or (k141_13_27 and k141_58_71) or (k141_13_27 and k141_19_14 and k141_58_71)

3. Murein L,D-carboxypeptidase (murein5px4p) (periplasm), EC 3.4.17.13
   H2O + Two disacharide linked murein units, pentapeptide crosslinked tetrapeptide (A2pm->D-ala) (middle of chain) → D-Alanyl-D-alanine + Two disacharide linked murein units, tripeptide crosslinked tetrapeptide (A2pm->D-ala) (middle of chain)  (periplasm)